Vitamin B6 metabolism in Enterococcus durans
Subsystem of 53345.74 (emmamglass/Bacterial_Pathogens_GENRE_Database), a genome-scale metabolic model of Enterococcus durans. It holds 6 reactions and 5 genes.
The model file names no subsystems; reactions are grouped by the subsystem or pathway that their identifiers have in BiGG, VMH, KEGG or MetaCyc, so a group may be only a fragment of its pathway.
Identifiers like rhj:HZY79_12550 are KEGG genes, often of other species, which seem to stand in for this genome's matching genes.

- 4-(Phosphonooxy)-threonine + NAD ⇌ 2-Amino-3-oxo-4-phosphonooxybutyrate + NADH + H+ in the cytosol. NAD-dependent threonine 4-phosphate dehydrogenase (EC 1.1.1.262), encoded by rhj:HZY79_12550.
- H+ + 2-Amino-3-oxo-4-phosphonooxybutyrate → 3-Amino-2-oxopropyl phosphate + CO2 in the cytosol. rxn05116, encoded by rhj:HZY79_12550.
- Pyridoxol + NADP ⇌ Pyridoxal + NADPH + H+ in the cytosol. PYRIDOXINE-4-DEHYDROGENASE-RXN (EC 1.1.1.65), encoded by acm:AciX9_3274 or rru:Rru_A1059 or bur:Bcep18194_B2855.
- ATP + Pyridoxal ⇌ Pyridoxal phosphate + ADP + H+ in the cytosol. Rxnbwi-11.D (EC 2.7.1.35), encoded by edu:LIU_08205.
- ATP + Pyridoxol ⇌ Pyridoxine phosphate + ADP + H+ in the cytosol. 2.7.1.35 (Plastidal) (EC 2.7.1.-), encoded by edu:LIU_08205.
- PM + ATP ⇌ Pyridoxamine phosphate + ADP + H+ in the cytosol. 2.7.1.35 (Plastidal), encoded by edu:LIU_08205.